Glycerophospholipid metabolism in Klebsiella pneumoniae subsp pneumoniae KPNIH17 (part 1 of 2)
Subsystem of AGORA2 Klebsiella pneumoniae subsp pneumoniae KPNIH17, a genome-scale metabolic model of Klebsiella pneumoniae subsp pneumoniae KPNIH17, version 2.01. It holds 211 reactions and 92 genes.
Reactions are grouped by the subsystem they have in other AGORA2 strains.

1. 2-Acyl-1-(1-alkenyl)-sn-glycero-3-phosphate hydrolase (AAGPH)
   2-Acyl-1-(1-Alkenyl)-Sn-Glycero-3-Phosphate + H2O ⇌ 1-Alkenyl-2-acylglycerol + 2 H+ + phosphate  (cytoplasm)
   Genes: WP_002911505.1

2. CDPcholine:1-alkenyl-2-acylglycerol cholinephosphotransferase (AAGCPT)
   1-Alkenyl-2-acylglycerol + CDPcholine ⇌ Choline plasmalogen + CMP + H+  (cytoplasm)
   Genes: WP_004144121.1

3. Acetyl-CoA:1-alkyl-sn-glycero-3-phosphate 2-O-acetyltransferase (AGPAT)
   1-alkyl-sn-glycerol 3-phosphate(1-) + Acetyl-CoA + H+ ⇌ 2-Acetyl-1-alkyl-sn-glycero-3-phosphate + CoA  (cytoplasm)
   Genes: WP_002902981.1 or KPNIH17_RS07595 or KPNIH17_RS15050 or WP_002901491.1

4. 14-methyl-hexa-decanoyl-ACP[acyl-carrier-protein] transferase (AIHPDCOATA), EC 2.3.1.180
   14-methyl-hexa-decanoyl-ACP + CoA ⇌ acyl carrier protein + fa12coa,Anteiso-C17:0 CoA Anteisoheptadecanoyl-CoA  (cytoplasm)
   Genes: WP_002899289.1 or KPNIH17_RS09780 or KPNIH17_RS04560

5. 2-methylbutanoyl-CoA[acyl-carrier-protein] transferase (2MBCOATA), EC 2.3.1.180
   2-methylbutanoyl-CoA(4-) + acyl carrier protein ⇌ 2-methylbutanoyl-ACP,2-methylbutyryl-ACP + CoA  (cytoplasm)
   Genes: KPNIH17_RS04560 or KPNIH17_RS09780 or WP_002899289.1

6. 12-methyl-tetra-decanoyl-ACP[acyl-carrier-protein] transferase (AIPDCOATA), EC 2.3.1.180
   12-methyl-tetra-decanoyl-ACP + CoA ⇌ acyl carrier protein + fa4coa,Anteiso-C15:0 CoA Anteisopentadecanoyl-CoA  (cytoplasm)
   Genes: WP_002899289.1 or KPNIH17_RS04560 or KPNIH17_RS09780

7. 2-methylpropionyl-CoA[acyl-carrier-protein] transferase (IBCOATA), EC 2.3.1.180
   acyl carrier protein + isobutyryl-CoA(4-) ⇌ 2-methylpropionyl-ACP,isobutyryl-ACP + CoA  (cytoplasm)
   Genes: WP_002899289.1 or KPNIH17_RS04560 or KPNIH17_RS09780

8. 14-methyl-pentadecanoyl-ACP[acyl-carrier-protein] transferase (IHDCOATA), EC 2.3.1.180
   14-methyl-pentadecanoyl-ACP + CoA ⇌ acyl carrier protein + fa6coa,Iso-C16:0 CoA Isohexadecanoyl-CoA  (cytoplasm)
   Genes: KPNIH17_RS04560 or KPNIH17_RS09780 or WP_002899289.1

9. 15-methyl-hexa-decanoyl-ACP[acyl-carrier-protein] transferase (IHPDCOATA), EC 2.3.1.180
   15-methyl-hexa-decanoyl-ACP + CoA ⇌ acyl carrier protein + fa11coa, Iso-C17:0 CoA Isoheptadecanoyl-CoA  (cytoplasm)
   Genes: KPNIH17_RS04560 or KPNIH17_RS09780 or WP_002899289.1

10. 13-methyl-tetra-decanoyl-ACP[acyl-carrier-protein] transferase (IPDCOATA), EC 2.3.1.180
   13-methyl-tetra-decanoyl-ACP + CoA ⇌ acyl carrier protein + fa3coa,Iso-C15:0 CoA Isopentadecanoyl-CoA  (cytoplasm)
   Genes: KPNIH17_RS09780 or KPNIH17_RS04560 or WP_002899289.1

11. 12-methyl-tridecanoyl-ACP[acyl-carrier-protein] transferase (ITDCOATA), EC 2.3.1.180
   12-methyl-tridecanoyl-ACP + CoA ⇌ acyl carrier protein + fa1coa,Iso-C14:0 CoA Isotetradecanoyl-CoA  (cytoplasm)
   Genes: KPNIH17_RS04560 or KPNIH17_RS09780 or WP_002899289.1

12. 3-methylbutanoyl-CoA[acyl-carrier-protein] transferase (IVCOATA), EC 2.3.1.180
   acyl carrier protein + Isovaleryl-CoA ⇌ 3-methylbutanoyl-ACP,isovaleryl-ACP + CoA  (cytoplasm)
   Genes: KPNIH17_RS09780 or KPNIH17_RS04560 or WP_002899289.1

13. hexadecanoyl-ACP[acyl-carrier-protein] transferase (PMTCOATA), EC 2.3.1.180
   CoA + Palmitoyl-ACP (n-C16:0ACP) ⇌ acyl carrier protein + Palmitoyl-CoA (n-C16:0CoA)  (cytoplasm)
   Genes: WP_002899289.1 or KPNIH17_RS04560 or KPNIH17_RS09780

14. stearyl-ACP[acyl-carrier-protein] transferase (STCOATA), EC 2.3.1.180
   CoA + Octadecanoyl-ACP (n-C18:0ACP) ⇌ acyl carrier protein + Stearoyl-CoA (n-C18:0CoA)  (cytoplasm)
   Genes: WP_002899289.1 or KPNIH17_RS09780 or KPNIH17_RS04560

15. tetradecanoyl-ACP[acyl-carrier-protein] transferase (TDCOATA), EC 2.3.1.180
   CoA + Myristoyl-ACP (n-C14:0ACP) ⇌ acyl carrier protein + Tetradecanoyl-CoA (n-C14:0CoA)  (cytoplasm)
   Genes: WP_002899289.1 or KPNIH17_RS09780 or KPNIH17_RS04560

16. myristoyl-1-acylglycerol-3-phosphate O-acyltransferase (ACOAAGPAT140), EC 2.3.1.51
   1-tetradecanoyl-sn-glycerol 3-phosphate + Tetradecanoyl-CoA (n-C14:0CoA) → CoA + 1,2-ditetradecanoyl-sn-glycerol 3-phosphate  (cytoplasm)
   Genes: KPNIH17_RS23995 or WP_002916826.1

17. CDP-diacylglycerol synthetase (n-C14:0) (DASYN140), EC 2.7.7.41
   CTP + H+ + 1,2-ditetradecanoyl-sn-glycerol 3-phosphate → CDP-1,2-ditetradecanoylglycerol + Diphosphate  (cytoplasm)
   Genes: KPNIH17_RS07070 or WP_002889318.1

18. CDP-Diacylglycerol pyrophostatase (n-C14:0) (CDAPPA140), EC 3.6.1.26
   CDP-1,2-ditetradecanoylglycerol + H2O → CMP + 2 H+ + 1,2-ditetradecanoyl-sn-glycerol 3-phosphate  (cytoplasm)
   Genes: KPNIH17_RS05765

19. Phosphatidylglycerol synthase (n-C14:0) (PGSA140), EC 2.7.8.5
   CDP-1,2-ditetradecanoylglycerol + Glycerol 3-phosphate → CMP + H+ + Phosphatidylglycerophosphate (ditetradecanoyl, n-C14:0)  (cytoplasm)
   Genes: KPNIH17_RS16095 or WP_002911537.1

20. phosphatidylglycerol phosphate phosphatase (n-C14:0) (PGPP140), EC 3.1.3.27
   H2O + Phosphatidylglycerophosphate (ditetradecanoyl, n-C14:0) → Phosphatidylglycerol (ditetradecanoyl, n-C14:0) + phosphate  (cytoplasm)
   Genes: WP_004191729.1 or KPNIH17_RS21850 or WP_002901779.1 or KPNIH17_RS07310

21. myristoyl-cardiolipin synthase (CLPNS140), EC 2.7.8.-
   2 Phosphatidylglycerol (ditetradecanoyl, n-C14:0) ⇌ cardiolipin (tetratetradecanoyl, n-C14:0) + Glycerol  (cytoplasm)
   Genes: KPNIH17_RS13575 or KPNIH17_RS25595

22. palmitoyl-cardiolipin synthase (CLPNS160), EC 2.7.8.-
   2 Phosphatidylglycerol (dihexadecanoyl, n-C16:0) ⇌ cardiolipin (tetrahexadecanoyl, n-C16:0) + Glycerol  (cytoplasm)
   Genes: KPNIH17_RS13575 or KPNIH17_RS25595

23. stearoyl-cardiolipin synthase (CLPNS180), EC 2.7.8.-
   2 Phosphatidylglycerol (dioctadecanoyl, n-C18:0) ⇌ cardiolipin (tetraoctadecanoyl, n-C18:0) + Glycerol  (cytoplasm)
   Genes: KPNIH17_RS25595 or KPNIH17_RS13575

24. anteisopentadecanoyl-cardiolipin synthase (CLPNSAI15), EC 2.7.8.-
   2 Phosphatidylglycerol (12-methyl-tetradecanoyl, anteiso-C15) ⇌ cardiolipin (12-methyl-tetradecanoyl, anteiso-C15) + Glycerol  (cytoplasm)
   Genes: KPNIH17_RS25595 or KPNIH17_RS13575

25. anteisoheptadecanoyl-cardiolipin synthase (CLPNSAI17), EC 2.7.8.-
   2 Phosphatidylglycerol (14-methyl-hexadecanoyl, anteiso-C17) ⇌ cardiolipin (14-methyl-hexadecanoyl, anteiso-C17) + Glycerol  (cytoplasm)
   Genes: KPNIH17_RS25595 or KPNIH17_RS13575

26. isotetradecanoyl-cardiolipin synthase (CLPNSI14), EC 2.7.8.-
   2 Phosphatidylglycerol (12-methyltridecanoyl, iso-C14) ⇌ cardiolipin (12-methyl-tridecanoyl, iso-C14) + Glycerol  (cytoplasm)
   Genes: KPNIH17_RS25595 or KPNIH17_RS13575

27. isopentadecanoyl-cardiolipin synthase (CLPNSI15), EC 2.7.8.-
   2 Phosphatidylglycerol (13-methyltetradecanoyl, iso-C15) ⇌ cardiolipin (13-methyl-tetradecanoyl, iso-C15) + Glycerol  (cytoplasm)
   Genes: KPNIH17_RS13575 or KPNIH17_RS25595

28. isohexadecanoyl-cardiolipin synthase (CLPNSI16), EC 2.7.8.-
   2 Phosphatidylglycerol (14-methylpentadecanoyl, iso-C16) ⇌ cardiolipin (14-methyl-pentadecanoyl, iso-C16) + Glycerol  (cytoplasm)
   Genes: KPNIH17_RS13575 or KPNIH17_RS25595

29. isoheptadecanoyl-cardiolipin synthase (CLPNSI17), EC 2.7.8.-
   2 Phosphatidylglycerol (15-methyl-hexadecanoyl, iso-C17) ⇌ cardiolipin (15-methyl-hexadecanoyl, iso-C17) + Glycerol  (cytoplasm)
   Genes: KPNIH17_RS25595 or KPNIH17_RS13575

30. Glycerol dehydratase (GLYCDH), EC 4.2.1.30
   Glycerol → 3-Hydroxypropanal + H2O  (cytoplasm)
   Genes: WP_002917670.1

31. Glycerol dehydrogenase (GLYCDx), EC 1.1.1.6
   Glycerol + NAD+ → glycerone + H+ + NADH  (cytoplasm)
   Genes: KPNIH17_RS23695 or WP_004146274.1 or WP_002917681.1 or KPNIH17_RS29900 or KPNIH17_RS08265 or KPNIH17_RS24645 or KPNIH17_RS29900 or KPNIH17_RS24645 or KPNIH17_RS08265 or WP_002917681.1 or KPNIH17_RS23695 or WP_004146274.1

32. dihydroxyacetone kinase (DHAK), EC 2.7.1.29
   ATP + glycerone → ADP + Dihydroxyacetone phosphate + H+  (cytoplasm)
   Genes: KPNIH17_RS23675

33. Alkaline Phosphatase (ALKP), EC 3.1.3.1
   Dihydroxyacetone phosphate + H2O → glycerone + phosphate  (cytoplasm)
   Genes: WP_004232385.1 or KPNIH17_RS21630 or WP_002904854.1 or WP_002904861.1 or WP_002902516.1 or WP_004151530.1 or WP_002895889.1

34. Glycerol-3-Phosphate Dehydrogenase (NAD) (G3PD1), EC 1.1.1.94
   Glycerol 3-phosphate + NAD+ ⇌ Dihydroxyacetone phosphate + H+ + NADH  (cytoplasm)
   Genes: KPNIH17_RS05495 or KPNIH17_RS05495

35. Acyl-CoA:glycerone-phosphate O-acyltransferase (GPOAT)
   Acyl coenzyme A + Dihydroxyacetone phosphate ⇌ 1-acylglycerone 3-phosphate(2-) + CoA + H+  (cytoplasm)
   Genes: KPNIH17_RS10730 or WP_004146576.1

36. Glycerol hydro-lyase (GLYH), EC 4.2.1.30
   Glycerol ⇌ H2O + (S)-lactaldehyde  (cytoplasm)
   Genes: WP_002917670.1

37. Glycerol Kinase (GLYK), EC 2.7.1.30
   ATP + Glycerol → ADP + Glycerol 3-phosphate + H+  (cytoplasm)
   Genes: KPNIH17_RS05785 or WP_002922944.1

38. glycerol-3-phosphate acyltransferase (C12:0) (G3PAT120), EC 2.3.1.15
   Dodecanoyl-ACP (n-C12:0ACP) + Glycerol 3-phosphate → 1-acyl-sn-glycerol 3-phosphate(2-) + acyl carrier protein  (cytoplasm)
   Genes: WP_002916866.1 or KPNIH17_RS10900 or (KPNIH17_RS0128740 and KPNIH17_RS23855)

39. 1-tetradecanoyl-sn-glycerol 3-phosphate O-acyltransferase (n-C12:0) (AGPAT120), EC 2.3.1.51
   1-acyl-sn-glycerol 3-phosphate(2-) + Dodecanoyl-ACP (n-C12:0ACP) → acyl carrier protein + 1,2-didodecanoyl-sn-glycerol 3-phosphate  (cytoplasm)
   Genes: WP_002916826.1 or KPNIH17_RS23995

40. CDP-diacylglycerol synthetase (n-C12:0) (DASYN120), EC 2.7.7.41
   CTP + H+ + 1,2-didodecanoyl-sn-glycerol 3-phosphate → CDP-1,2-didodecanoylglycerol + Diphosphate  (cytoplasm)
   Genes: WP_002889318.1 or KPNIH17_RS07070

41. CDP-Diacylglycerol pyrophostatase (n-C12:0) (CDAPPA120), EC 3.6.1.26
   CDP-1,2-didodecanoylglycerol + H2O → CMP + 2 H+ + 1,2-didodecanoyl-sn-glycerol 3-phosphate  (cytoplasm)
   Genes: KPNIH17_RS05765

42. Phosphatidylglycerol synthase (n-C12:0) (PGSA120), EC 2.7.8.5
   CDP-1,2-didodecanoylglycerol + Glycerol 3-phosphate → CMP + H+ + Phosphatidylglycerophosphate (didodecanoyl, n-C12:0)  (cytoplasm)
   Genes: WP_002911537.1 or KPNIH17_RS16095

43. phosphatidylglycerol phosphate phosphatase (n-C14:0) (PGPP120), EC 3.1.3.27
   H2O + Phosphatidylglycerophosphate (didodecanoyl, n-C12:0) → Phosphatidylglycerol (didodecanoyl, n-C12:0) + phosphate  (cytoplasm)
   Genes: WP_004191729.1 or KPNIH17_RS21850 or WP_002901779.1 or KPNIH17_RS07310

44. Phosphatidylserine syntase (n-C12:0) (PSSA120), EC 2.7.8.8
   CDP-1,2-didodecanoylglycerol + L-serine → CMP + H+ + phosphatidylserine (didodecanoyl, n-C12:0)  (cytoplasm)
   Genes: KPNIH17_RS06405

45. Phosphatidylserine decarboxylase (n-C12:0) (PSD120), EC 4.1.1.65
   H+ + phosphatidylserine (didodecanoyl, n-C12:0) → CO2 + phosphatidylethanolamine (didodecanoyl, n-C12:0)  (cytoplasm)
   Genes: KPNIH17_RS12070

46. Lysophospholipase L1 (2-acylglycerophosphotidate, n-C12:0) (LPLIPAL1A120), EC 3.1.1.5
   1-acyl-sn-glycerol 3-phosphate(2-) + H2O → laurate + Glycerol 3-phosphate + H+  (cytoplasm)
   Genes: WP_002883412.1 or KPNIH17_RS05110

47. glycerol-3-phosphate acyltransferase (C14:0) (G3PAT140), EC 2.3.1.15
   Glycerol 3-phosphate + Myristoyl-ACP (n-C14:0ACP) → 1-tetradecanoyl-sn-glycerol 3-phosphate + acyl carrier protein  (cytoplasm)
   Genes: KPNIH17_RS10900 or WP_002916866.1 or (KPNIH17_RS0128740 and KPNIH17_RS23855)

48. 1-tetradecanoyl-sn-glycerol 3-phosphate O-acyltransferase (n-C14:0) (AGPAT140), EC 2.3.1.51
   1-tetradecanoyl-sn-glycerol 3-phosphate + Myristoyl-ACP (n-C14:0ACP) → acyl carrier protein + 1,2-ditetradecanoyl-sn-glycerol 3-phosphate  (cytoplasm)
   Genes: KPNIH17_RS23995 or WP_002916826.1

49. Lysophospholipase L1 (2-acylglycerophosphotidate, n-C14:0) (LPLIPAL1A140), EC 3.1.1.5
   1-tetradecanoyl-sn-glycerol 3-phosphate + H2O → Glycerol 3-phosphate + H+ + tetradecanoate (n-C14:0)  (cytoplasm)
   Genes: WP_002883412.1 or KPNIH17_RS05110

50. glycerol-3-phosphate acyltransferase (C14:1) (G3PAT141), EC 2.3.1.15
   Glycerol 3-phosphate + cis-tetradec-7-enoyl-[acyl-carrier protein] (n-C14:1) → 1-tetradec-7-enoyl-sn-glycerol 3-phosphate + acyl carrier protein  (cytoplasm)
   Genes: KPNIH17_RS10900 or WP_002916866.1 or (KPNIH17_RS0128740 and KPNIH17_RS23855)

51. 1-tetradec-7-enoyl-sn-glycerol 3-phosphate O-acyltransferase (n-C14:1) (AGPAT141), EC 2.3.1.51
   1-tetradec-7-enoyl-sn-glycerol 3-phosphate + cis-tetradec-7-enoyl-[acyl-carrier protein] (n-C14:1) → acyl carrier protein + 1,2-ditetradec-7-enoyl-sn-glycerol 3-phosphate  (cytoplasm)
   Genes: WP_002916826.1 or KPNIH17_RS23995

52. CDP-diacylglycerol synthetase (n-C14:1) (DASYN141), EC 2.7.7.41
   CTP + H+ + 1,2-ditetradec-7-enoyl-sn-glycerol 3-phosphate → CDP-1,2-ditetradec-7-enoylglycerol + Diphosphate  (cytoplasm)
   Genes: WP_002889318.1 or KPNIH17_RS07070

53. CDP-Diacylglycerol pyrophostatase (n-C14:1) (CDAPPA141), EC 3.6.1.26
   CDP-1,2-ditetradec-7-enoylglycerol + H2O → CMP + 2 H+ + 1,2-ditetradec-7-enoyl-sn-glycerol 3-phosphate  (cytoplasm)
   Genes: KPNIH17_RS05765

54. Phosphatidylglycerol synthase (n-C14:1) (PGSA141), EC 2.7.8.5
   CDP-1,2-ditetradec-7-enoylglycerol + Glycerol 3-phosphate → CMP + H+ + Phosphatidylglycerophosphate (ditetradec-7-enoyl, n-C14:1)  (cytoplasm)
   Genes: WP_002911537.1 or KPNIH17_RS16095

55. phosphatidylglycerol phosphate phosphatase (n-C14:1) (PGPP141), EC 3.1.3.27
   H2O + Phosphatidylglycerophosphate (ditetradec-7-enoyl, n-C14:1) → Phosphatidylglycerol (ditetradec-7-enoyl, n-C14:1) + phosphate  (cytoplasm)
   Genes: KPNIH17_RS21850 or WP_004191729.1 or WP_002901779.1 or KPNIH17_RS07310

56. Phosphatidylserine syntase (n-C14:1) (PSSA141), EC 2.7.8.8
   CDP-1,2-ditetradec-7-enoylglycerol + L-serine → CMP + H+ + phosphatidylserine (ditetradec-7-enoyl, n-C14:1)  (cytoplasm)
   Genes: KPNIH17_RS06405

57. Phosphatidylserine decarboxylase (n-C14:1) (PSD141), EC 4.1.1.65
   H+ + phosphatidylserine (ditetradec-7-enoyl, n-C14:1) → CO2 + phosphatidylethanolamine (ditetradec-7-enoyl, n-C14:1)  (cytoplasm)
   Genes: KPNIH17_RS12070

58. Lysophospholipase L1 (2-acylglycerophosphotidate, n-C14:1) (LPLIPAL1A141), EC 3.1.1.5
   1-tetradec-7-enoyl-sn-glycerol 3-phosphate + H2O → Glycerol 3-phosphate + H+ + tetradecenoate (n-C14:1)  (cytoplasm)
   Genes: KPNIH17_RS05110 or WP_002883412.1

59. glycerol-3-phosphate acyltransferase (C16:0) (G3PAT160), EC 2.3.1.15
   Glycerol 3-phosphate + Palmitoyl-ACP (n-C16:0ACP) → 1-hexadecanoyl-sn-glycerol 3-phosphate + acyl carrier protein  (cytoplasm)
   Genes: WP_002916866.1 or KPNIH17_RS10900 or (KPNIH17_RS23855 and KPNIH17_RS0128740)

60. palmitoyl-1-acylglycerol-3-phosphate O-acyltransferase (ACOAAGPAT160), EC 2.3.1.51
   1-hexadecanoyl-sn-glycerol 3-phosphate + Palmitoyl-CoA (n-C16:0CoA) → CoA + 1,2-dihexadecanoyl-sn-glycerol 3-phosphate  (cytoplasm)
   Genes: WP_002916826.1 or KPNIH17_RS23995

61. CDP-diacylglycerol synthetase (n-C16:0) (DASYN160), EC 2.7.7.41
   CTP + H+ + 1,2-dihexadecanoyl-sn-glycerol 3-phosphate → CDP-1,2-dihexadecanoylglycerol + Diphosphate  (cytoplasm)
   Genes: WP_002889318.1 or KPNIH17_RS07070

62. CDP-Diacylglycerol pyrophostatase (n-C16:0) (CDAPPA160), EC 3.6.1.26
   CDP-1,2-dihexadecanoylglycerol + H2O → CMP + 2 H+ + 1,2-dihexadecanoyl-sn-glycerol 3-phosphate  (cytoplasm)
   Genes: KPNIH17_RS05765

63. Phosphatidylglycerol synthase (n-C16:0) (PGSA160), EC 2.7.8.5
   CDP-1,2-dihexadecanoylglycerol + Glycerol 3-phosphate → CMP + H+ + Phosphatidylglycerophosphate (dihexadecanoyl, n-C16:0)  (cytoplasm)
   Genes: WP_002911537.1 or KPNIH17_RS16095

64. phosphatidylglycerol phosphate phosphatase (n-C16:0) (PGPP160), EC 3.1.3.27
   H2O + Phosphatidylglycerophosphate (dihexadecanoyl, n-C16:0) → Phosphatidylglycerol (dihexadecanoyl, n-C16:0) + phosphate  (cytoplasm)
   Genes: WP_004191729.1 or KPNIH17_RS21850 or KPNIH17_RS07310 or WP_002901779.1

65. Phosphatidylserine syntase (n-C16:0) (PSSA160), EC 2.7.8.8
   CDP-1,2-dihexadecanoylglycerol + L-serine → CMP + H+ + phosphatidylserine (dihexadecanoyl, n-C16:0)  (cytoplasm)
   Genes: KPNIH17_RS06405

66. Phosphatidylserine decarboxylase (n-C16:0) (PSD160), EC 4.1.1.65
   H+ + phosphatidylserine (dihexadecanoyl, n-C16:0) → CO2 + phosphatidylethanolamine (dihexadecanoyl, n-C16:0)  (cytoplasm)
   Genes: KPNIH17_RS12070

67. 1-hexadecanoyl-sn-glycerol 3-phosphate O-acyltransferase (n-C16:0) (AGPAT160), EC 2.3.1.51
   1-hexadecanoyl-sn-glycerol 3-phosphate + Palmitoyl-ACP (n-C16:0ACP) → acyl carrier protein + 1,2-dihexadecanoyl-sn-glycerol 3-phosphate  (cytoplasm)
   Genes: KPNIH17_RS23995 or WP_002916826.1

68. Lysophospholipase L1 (2-acylglycerophosphotidate, n-C16:0) (LPLIPAL1A160), EC 3.1.1.5
   1-hexadecanoyl-sn-glycerol 3-phosphate + H2O → Glycerol 3-phosphate + H+ + Hexadecanoate (n-C16:0)  (cytoplasm)
   Genes: KPNIH17_RS05110 or WP_002883412.1

69. glycerol-3-phosphate acyltransferase (C16:1) (G3PAT161), EC 2.3.1.15
   Glycerol 3-phosphate + cis-hexadec-9-enoyl-[acyl-carrier protein] (n-C16:1) → 1-hexadec-9-enoyl-sn-glycerol 3-phosphate + acyl carrier protein  (cytoplasm)
   Genes: WP_002916866.1 or KPNIH17_RS10900 or (KPNIH17_RS23855 and KPNIH17_RS0128740)

70. 1-hexadec-7-enoyl-sn-glycerol 3-phosphate O-acyltransferase (n-C16:1) (AGPAT161), EC 2.3.1.51
   1-hexadec-9-enoyl-sn-glycerol 3-phosphate + cis-hexadec-9-enoyl-[acyl-carrier protein] (n-C16:1) → acyl carrier protein + 1,2-dihexadec-9-enoyl-sn-glycerol 3-phosphate  (cytoplasm)
   Genes: WP_002916826.1 or KPNIH17_RS23995

71. CDP-diacylglycerol synthetase (n-C16:1) (DASYN161), EC 2.7.7.41
   CTP + H+ + 1,2-dihexadec-9-enoyl-sn-glycerol 3-phosphate → CDP-1,2-dihexadec-9-enoylglycerol + Diphosphate  (cytoplasm)
   Genes: KPNIH17_RS07070 or WP_002889318.1

72. CDP-Diacylglycerol pyrophostatase (n-C16:1) (CDAPPA161), EC 3.6.1.26
   CDP-1,2-dihexadec-9-enoylglycerol + H2O → CMP + 2 H+ + 1,2-dihexadec-9-enoyl-sn-glycerol 3-phosphate  (cytoplasm)
   Genes: KPNIH17_RS05765

73. Phosphatidylglycerol synthase (n-C16:1) (PGSA161), EC 2.7.8.5
   CDP-1,2-dihexadec-9-enoylglycerol + Glycerol 3-phosphate → CMP + H+ + Phosphatidylglycerophosphate (dihexadec-9-enoyl, n-C16:1)  (cytoplasm)
   Genes: WP_002911537.1 or KPNIH17_RS16095

74. phosphatidylglycerol phosphate phosphatase (n-C16:1) (PGPP161), EC 3.1.3.27
   H2O + Phosphatidylglycerophosphate (dihexadec-9-enoyl, n-C16:1) → Phosphatidylglycerol (dihexadec-9-enoyl, n-C16:1) + phosphate  (cytoplasm)
   Genes: KPNIH17_RS21850 or WP_004191729.1 or KPNIH17_RS07310 or WP_002901779.1

75. Phosphatidylserine syntase (n-C16:1) (PSSA161), EC 2.7.8.8
   CDP-1,2-dihexadec-9-enoylglycerol + L-serine → CMP + H+ + phosphatidylserine (dihexadec-9-enoyl, n-C16:1)  (cytoplasm)
   Genes: KPNIH17_RS06405

76. Phosphatidylserine decarboxylase (n-C16:1) (PSD161), EC 4.1.1.65
   H+ + phosphatidylserine (dihexadec-9-enoyl, n-C16:1) → CO2 + phosphatidylethanolamine (dihexadec-9enoyl, n-C16:1)  (cytoplasm)
   Genes: KPNIH17_RS12070

77. Lysophospholipase L1 (2-acylglycerophosphotidate, n-C16:1) (LPLIPAL1A161), EC 3.1.1.5
   1-hexadec-9-enoyl-sn-glycerol 3-phosphate + H2O → Glycerol 3-phosphate + H+ + Hexadecenoate (n-C16:1)  (cytoplasm)
   Genes: KPNIH17_RS05110 or WP_002883412.1

78. glycerol-3-phosphate acyltransferase (C18:0) (G3PAT180), EC 2.3.1.15
   Glycerol 3-phosphate + Octadecanoyl-ACP (n-C18:0ACP) → 1-octadecanoyl-sn-glycerol 3-phosphate + acyl carrier protein  (cytoplasm)
   Genes: KPNIH17_RS10900 or WP_002916866.1 or (KPNIH17_RS23855 and KPNIH17_RS0128740)

79. stearoyl-1-acylglycerol-3-phosphate O-acyltransferase (ACOAAGPAT180), EC 2.3.1.51
   1-octadecanoyl-sn-glycerol 3-phosphate + Stearoyl-CoA (n-C18:0CoA) → CoA + 1,2-dioctadecanoyl-sn-glycerol 3-phosphate  (cytoplasm)
   Genes: WP_002916826.1 or KPNIH17_RS23995

80. CDP-diacylglycerol synthetase (n-C18:0) (DASYN180), EC 2.7.7.41
   CTP + H+ + 1,2-dioctadecanoyl-sn-glycerol 3-phosphate → CDP-1,2-dioctadecanoylglycerol + Diphosphate  (cytoplasm)
   Genes: KPNIH17_RS07070 or WP_002889318.1

81. CDP-Diacylglycerol pyrophostatase (n-C18:0) (CDAPPA180), EC 3.6.1.26
   CDP-1,2-dioctadecanoylglycerol + H2O → CMP + 2 H+ + 1,2-dioctadecanoyl-sn-glycerol 3-phosphate  (cytoplasm)
   Genes: KPNIH17_RS05765

82. Phosphatidylglycerol synthase (n-C18:0) (PGSA180), EC 2.7.8.5
   CDP-1,2-dioctadecanoylglycerol + Glycerol 3-phosphate → CMP + H+ + Phosphatidylglycerophosphate (dioctadecanoyl, n-C18:0)  (cytoplasm)
   Genes: KPNIH17_RS16095 or WP_002911537.1

83. phosphatidylglycerol phosphate phosphatase (n-C18:0) (PGPP180), EC 3.1.3.27
   H2O + Phosphatidylglycerophosphate (dioctadecanoyl, n-C18:0) → Phosphatidylglycerol (dioctadecanoyl, n-C18:0) + phosphate  (cytoplasm)
   Genes: WP_004191729.1 or KPNIH17_RS21850 or KPNIH17_RS07310 or WP_002901779.1

84. Phosphatidylserine syntase (n-C18:0) (PSSA180), EC 2.7.8.8
   CDP-1,2-dioctadecanoylglycerol + L-serine → CMP + H+ + phosphatidylserine (dioctadecanoyl, n-C18:0)  (cytoplasm)
   Genes: KPNIH17_RS06405

85. Phosphatidylserine decarboxylase (n-C18:0) (PSD180), EC 4.1.1.65
   H+ + phosphatidylserine (dioctadecanoyl, n-C18:0) → CO2 + phosphatidylethanolamine (dioctadecanoyl, n-C18:0)  (cytoplasm)
   Genes: KPNIH17_RS12070

86. 1-octadecanoyl-sn-glycerol 3-phosphate O-acyltransferase (n-C18:0) (AGPAT180), EC 2.3.1.51
   1-octadecanoyl-sn-glycerol 3-phosphate + Octadecanoyl-ACP (n-C18:0ACP) → acyl carrier protein + 1,2-dioctadecanoyl-sn-glycerol 3-phosphate  (cytoplasm)
   Genes: KPNIH17_RS23995 or WP_002916826.1

87. Lysophospholipase L1 (2-acylglycerophosphotidate, n-C18:0) (LPLIPAL1A180), EC 3.1.1.5
   1-octadecanoyl-sn-glycerol 3-phosphate + H2O → Glycerol 3-phosphate + H+ + octadecanoate (n-C18:0)  (cytoplasm)
   Genes: KPNIH17_RS05110 or WP_002883412.1

88. glycerol-3-phosphate acyltransferase (C18:1) (G3PAT181), EC 2.3.1.15
   Glycerol 3-phosphate + cis-octadec-11-enoyl-[acyl-carrier protein] (n-C18:1) → 1-octadec-11-enoyl-sn-glycerol 3-phosphate + acyl carrier protein  (cytoplasm)
   Genes: KPNIH17_RS10900 or WP_002916866.1 or (KPNIH17_RS23855 and KPNIH17_RS0128740)

89. 1-octadec-7-enoyl-sn-glycerol 3-phosphate O-acyltransferase (n-C18:1) (AGPAT181), EC 2.3.1.51
   1-octadec-11-enoyl-sn-glycerol 3-phosphate + cis-octadec-11-enoyl-[acyl-carrier protein] (n-C18:1) → acyl carrier protein + 1,2-dioctadec-11-enoyl-sn-glycerol 3-phosphate  (cytoplasm)
   Genes: WP_002916826.1 or KPNIH17_RS23995

90. CDP-diacylglycerol synthetase (n-C18:1) (DASYN181), EC 2.7.7.41
   CTP + H+ + 1,2-dioctadec-11-enoyl-sn-glycerol 3-phosphate → CDP-1,2-dioctadec-11-enoylglycerol + Diphosphate  (cytoplasm)
   Genes: WP_002889318.1 or KPNIH17_RS07070

91. CDP-Diacylglycerol pyrophostatase (n-C18:1) (CDAPPA181), EC 3.6.1.26
   CDP-1,2-dioctadec-11-enoylglycerol + H2O → CMP + 2 H+ + 1,2-dioctadec-11-enoyl-sn-glycerol 3-phosphate  (cytoplasm)
   Genes: KPNIH17_RS05765

92. Phosphatidylglycerol synthase (n-C18:1) (PGSA181), EC 2.7.8.5
   CDP-1,2-dioctadec-11-enoylglycerol + Glycerol 3-phosphate → CMP + H+ + Phosphatidylglycerophosphate (dioctadec-11-enoyl, n-C18:1)  (cytoplasm)
   Genes: WP_002911537.1 or KPNIH17_RS16095

93. phosphatidylglycerol phosphate phosphatase (n-C18:1) (PGPP181), EC 3.1.3.27
   H2O + Phosphatidylglycerophosphate (dioctadec-11-enoyl, n-C18:1) → Phosphatidylglycerol (dioctadec-11-enoyl, n-C18:1) + phosphate  (cytoplasm)
   Genes: WP_004191729.1 or KPNIH17_RS21850 or WP_002901779.1 or KPNIH17_RS07310

94. Phosphatidylserine syntase (n-C18:1) (PSSA181), EC 2.7.8.8
   CDP-1,2-dioctadec-11-enoylglycerol + L-serine → CMP + H+ + phosphatidylserine (dioctadec-11-enoyl, n-C18:1)  (cytoplasm)
   Genes: KPNIH17_RS06405

95. Phosphatidylserine decarboxylase (n-C18:1) (PSD181), EC 4.1.1.65
   H+ + phosphatidylserine (dioctadec-11-enoyl, n-C18:1) → CO2 + phosphatidylethanolamine (dioctadec-11-enoyl, n-C18:1)  (cytoplasm)
   Genes: KPNIH17_RS12070

96. Lysophospholipase L1 (2-acylglycerophosphotidate, n-C18:1) (LPLIPAL1A181), EC 3.1.1.5
   1-octadec-11-enoyl-sn-glycerol 3-phosphate + H2O → Glycerol 3-phosphate + H+ + octadecenoate (n-C18:1)  (cytoplasm)
   Genes: KPNIH17_RS05110 or WP_002883412.1

97. anteisopentadecanoyl-glycerol-3-phosphate O-acyltransferase (G3PATAI15), EC 2.3.1.15
   fa4coa,Anteiso-C15:0 CoA Anteisopentadecanoyl-CoA + Glycerol 3-phosphate + H+ → 1-anteisopentadecanoyl-sn-glycerol 3-phosphate (12-methyl-tetradecanoyl, anteiso-C15) + CoA  (cytoplasm)
   Genes: KPNIH17_RS10900 or WP_002916866.1 or (KPNIH17_RS0128740 and KPNIH17_RS23855)

98. anteisopentadecanoyl-1-acylglycerol-3-phosphate O-acyltransferase (ACOAAGPATAI15), EC 2.3.1.51
   1-anteisopentadecanoyl-sn-glycerol 3-phosphate (12-methyl-tetradecanoyl, anteiso-C15) + fa4coa,Anteiso-C15:0 CoA Anteisopentadecanoyl-CoA → CoA + H+ + 1,2-dianteisopentadecanoyl-sn-glycerol 3-phosphate (12-methyl-tetradecanoyl, anteiso-C15)  (cytoplasm)
   Genes: KPNIH17_RS23995 or WP_002916826.1

99. anteisopentadecanoyl-phosphatidate cytidylyltransferase (DASYNAI15), EC 2.7.7.41
   CTP + H+ + 1,2-dianteisopentadecanoyl-sn-glycerol 3-phosphate (12-methyl-tetradecanoyl, anteiso-C15) → CDP-1,2-dianteisopentadecanoylglycerol (12-methyl-tetradecanoyl, anteiso-C15) + Diphosphate  (cytoplasm)
   Genes: KPNIH17_RS07070 or WP_002889318.1

100. anteisopentadecanoyl-CDPdiacylglycerolsn-glycerol-3-phosphate 3-phosphatidyltransferase (PGSAAI15), EC 2.7.8.5
   CDP-1,2-dianteisopentadecanoylglycerol (12-methyl-tetradecanoyl, anteiso-C15) + Glycerol 3-phosphate → CMP + H+ + Phosphatidylglycerophosphate (12-methyl-tetradecanoyl, anteiso-C15)  (cytoplasm)
   Genes: WP_002911537.1 or KPNIH17_RS16095

101. anteisopentadecanoyl-Phosphatidylglycerophosphate phosphohydrolase (PGPPAI15), EC 3.1.3.27
   H2O + Phosphatidylglycerophosphate (12-methyl-tetradecanoyl, anteiso-C15) → Phosphatidylglycerol (12-methyl-tetradecanoyl, anteiso-C15) + phosphate  (cytoplasm)
   Genes: WP_004191729.1 or KPNIH17_RS21850 or KPNIH17_RS07310 or WP_002901779.1

102. anteisopentadecanoyl-CDPdiacylglycerol-serine O-phosphatidyltransferase (PSSAAI15), EC 2.7.8.8
   CDP-1,2-dianteisopentadecanoylglycerol (12-methyl-tetradecanoyl, anteiso-C15) + L-serine → CMP + H+ + Phosphatidylserine (12-methyl-tetradecanoyl, anteiso-C15)  (cytoplasm)
   Genes: KPNIH17_RS06405

103. anteisopentadecanoyl-phosphatidylserine decarboxylase (PSDAI15), EC 4.1.1.65
   H+ + Phosphatidylserine (12-methyl-tetradecanoyl, anteiso-C15) → CO2 + Phosphatidylethanolamine (12-methyl-tetradecanoyl, anteiso-C15)  (cytoplasm)
   Genes: KPNIH17_RS12070

104. anteisoheptadecanoyl-glycerol-3-phosphate O-acyltransferase (G3PATAI17), EC 2.3.1.15
   fa12coa,Anteiso-C17:0 CoA Anteisoheptadecanoyl-CoA + Glycerol 3-phosphate → 1-anteisoheptadecanoyl-sn-glycerol 3-phosphate (14-methyl-hexadecanoyl, anteiso-C17) + CoA  (cytoplasm)
   Genes: KPNIH17_RS10900 or WP_002916866.1 or (KPNIH17_RS23855 and KPNIH17_RS0128740)

105. anteisoheptadecanoyl-1-acylglycerol-3-phosphate O-acyltransferase (ACOAAGPATAI17), EC 2.3.1.51
   1-anteisoheptadecanoyl-sn-glycerol 3-phosphate (14-methyl-hexadecanoyl, anteiso-C17) + fa12coa,Anteiso-C17:0 CoA Anteisoheptadecanoyl-CoA → CoA + 1,2-dianteisoheptadecanoyl-sn-glycerol 3-phosphate (14-methyl-hexadecanoyl, anteiso-C17)  (cytoplasm)
   Genes: KPNIH17_RS23995 or WP_002916826.1

106. anteisoheptadecanoyl-phosphatidate cytidylyltransferase (DASYNAI17), EC 2.7.7.41
   CTP + H+ + 1,2-dianteisoheptadecanoyl-sn-glycerol 3-phosphate (14-methyl-hexadecanoyl, anteiso-C17) → CDP-1,2-dianteisoheptadecanoylglycerol (14-methyl-hexadecanoyl, anteiso-C17) + Diphosphate  (cytoplasm)
   Genes: KPNIH17_RS07070 or WP_002889318.1

107. anteisoheptadecanoyl-CDPdiacylglycerolsn-glycerol-3-phosphate 3-phosphatidyltransferase (PGSAAI17), EC 2.7.8.5
   CDP-1,2-dianteisoheptadecanoylglycerol (14-methyl-hexadecanoyl, anteiso-C17) + Glycerol 3-phosphate → CMP + H+ + Phosphatidylglycerophosphate (14-methyl-hexadecanoyl, anteiso-C17)  (cytoplasm)
   Genes: KPNIH17_RS16095 or WP_002911537.1

108. anteisoheptadecanoyl-Phosphatidylglycerophosphate phosphohydrolase (PGPPAI17), EC 3.1.3.27
   H2O + Phosphatidylglycerophosphate (14-methyl-hexadecanoyl, anteiso-C17) → Phosphatidylglycerol (14-methyl-hexadecanoyl, anteiso-C17) + phosphate  (cytoplasm)
   Genes: WP_004191729.1 or KPNIH17_RS21850 or WP_002901779.1 or KPNIH17_RS07310